A KEGG organism pathway
Organism: Thalassotalea sp. LPB0316 (Prokaryotes > Bacteria > other Gammaproteobacteria > Thalassotalea)
The steps and any description are KEGG's general ones. This genome's genes are matched to them by orthology.

Reactions:
  UDP-N-acetyl-3-(1-carboxyvinyl)-D-glucosamine => UDP-N-acetylmuramate. UDP-N-acetylmuramate + NAD+ <=> UDP-N-acetyl-3-(1-carboxyvinyl)-D-glucosamine + NADH + H+ (R03191, EC 1.3.1.98). Catalysed by UDP-N-acetylmuramate dehydrogenase: murB (LP316_02270).
  UDP-N-acetylmuramate => UDP-N-acetylmuramoyl-L-alanine. ATP + UDP-N-acetylmuramate + L-Alanine <=> ADP + Orthophosphate + UDP-N-acetylmuramoyl-L-alanine (R03193, EC 6.3.2.8). Catalysed by UDP-N-acetylmuramate--alanine ligase: murC (LP316_00865).
  UDP-N-acetylmuramoyl-L-alanine => UDP-N-acetylmuramoyl-L-alanyl-D-glutamate. ATP + UDP-N-acetylmuramoyl-L-alanine + D-Glutamate <=> ADP + Orthophosphate + UDP-N-acetylmuramoyl-L-alanyl-D-glutamate (R02783, EC 6.3.2.9). Catalysed by UDP-N-acetylmuramoylalanine--D-glutamate ligase: murD (LP316_00880).
  UDP-N-acetylmuramoyl-L-alanyl-gamma-D-glutamyl-L-lysine + D-Alanyl-D-alanine => UDPMurNAc(oyl-L-Ala-D-gamma-Glu-L-Lys-D-Ala-D-Ala). ATP + UDP-N-acetylmuramoyl-L-alanyl-gamma-D-glutamyl-L-lysine + D-Alanyl-D-alanine <=> ADP + Orthophosphate + UDPMurNAc(oyl-L-Ala-D-gamma-Glu-L-Lys-D-Ala-D-Ala) (R04573, EC 6.3.2.10). Catalysed by UDP-N-acetylmuramoyl-tripeptide--D-alanyl-D-alanine ligase: murF (LP316_00890).
  UDPMurNAc(oyl-L-Ala-D-gamma-Glu-L-Lys-D-Ala-D-Ala) + di-trans,poly-cis-Undecaprenyl phosphate => MurAc(oyl-L-Ala-D-gamma-Glu-L-Lys-D-Ala-D-Ala)-diphospho-undecaprenol. UDPMurNAc(oyl-L-Ala-D-gamma-Glu-L-Lys-D-Ala-D-Ala) + di-trans,poly-cis-Undecaprenyl phosphate <=> UMP + MurAc(oyl-L-Ala-D-gamma-Glu-L-Lys-D-Ala-D-Ala)-diphospho-undecaprenol (R05629, EC 2.7.8.13). Catalysed by phospho-N-acetylmuramoyl-pentapeptide-transferase: mraY (LP316_00885).
  MurAc(oyl-L-Ala-D-gamma-Glu-L-Lys-D-Ala-D-Ala)-diphospho-undecaprenol => Undecaprenyl-diphospho-N-acetylmuramoyl-(N-acetylglucosamine)-L-alanyl-gamma-D-glutamyl-L-lysyl-D-alanyl-D-alanine. MurAc(oyl-L-Ala-D-gamma-Glu-L-Lys-D-Ala-D-Ala)-diphospho-undecaprenol + UDP-N-acetyl-alpha-D-glucosamine <=> Undecaprenyl-diphospho-N-acetylmuramoyl-(N-acetylglucosamine)-L-alanyl-gamma-D-glutamyl-L-lysyl-D-alanyl-D-alanine + UDP (R05662, EC 2.4.1.227). Catalysed by UDP-N-acetylglucosamine--N-acetylmuramyl-(pentapeptide) pyrophosphoryl-undecaprenol N-acetylglucosamine transferase: murG (LP316_00870).
  UDP-N-acetylmuramoyl-L-alanyl-D-glutamate => UDP-N-acetylmuramoyl-L-alanyl-gamma-D-glutamyl-meso-2,6-diaminopimelate. ATP + UDP-N-acetylmuramoyl-L-alanyl-D-glutamate + meso-2,6-Diaminoheptanedioate <=> ADP + Orthophosphate + UDP-N-acetylmuramoyl-L-alanyl-gamma-D-glutamyl-meso-2,6-diaminopimelate (R02788, EC 6.3.2.13). Catalysed by UDP-N-acetylmuramoyl-L-alanyl-D-glutamate--2,6-diaminopimelate ligase: LP316_00895.
  UDP-N-acetylmuramoyl-L-alanyl-gamma-D-glutamyl-meso-2,6-diaminopimelate + D-Alanyl-D-alanine => UDP-N-acetylmuramoyl-L-alanyl-D-glutamyl-6-carboxy-L-lysyl-D-alanyl-D-alanine. ATP + UDP-N-acetylmuramoyl-L-alanyl-gamma-D-glutamyl-meso-2,6-diaminopimelate + D-Alanyl-D-alanine <=> ADP + Orthophosphate + UDP-N-acetylmuramoyl-L-alanyl-D-glutamyl-6-carboxy-L-lysyl-D-alanyl-D-alanine (R04617, EC 6.3.2.10). Catalysed by UDP-N-acetylmuramoyl-tripeptide--D-alanyl-D-alanine ligase: murF.
  UDP-N-acetylmuramoyl-L-alanyl-D-glutamyl-6-carboxy-L-lysyl-D-alanyl-D-alanine + di-trans,poly-cis-Undecaprenyl phosphate => Undecaprenyl-diphospho-N-acetylmuramoyl-L-alanyl-D-glutamyl-meso-2,6-diaminopimeloyl-D-alanyl-D-alanine. UDP-N-acetylmuramoyl-L-alanyl-D-glutamyl-6-carboxy-L-lysyl-D-alanyl-D-alanine + di-trans,poly-cis-Undecaprenyl phosphate <=> UMP + Undecaprenyl-diphospho-N-acetylmuramoyl-L-alanyl-D-glutamyl-meso-2,6-diaminopimeloyl-D-alanyl-D-alanine (R05630, EC 2.7.8.13). Catalysed by phospho-N-acetylmuramoyl-pentapeptide-transferase: mraY.
  Undecaprenyl-diphospho-N-acetylmuramoyl-L-alanyl-D-glutamyl-meso-2,6-diaminopimeloyl-D-alanyl-D-alanine => Undecaprenyl-diphospho-N-acetylmuramoyl-(N-acetylglucosamine)-L-alanyl-D-glutamyl-meso-2,6-diaminopimeloyl-D-alanyl-D-alanine. Undecaprenyl-diphospho-N-acetylmuramoyl-L-alanyl-D-glutamyl-meso-2,6-diaminopimeloyl-D-alanyl-D-alanine + UDP-N-acetyl-alpha-D-glucosamine <=> Undecaprenyl-diphospho-N-acetylmuramoyl-(N-acetylglucosamine)-L-alanyl-D-glutamyl-meso-2,6-diaminopimeloyl-D-alanyl-D-alanine + UDP (R05032, EC 2.4.1.227). Catalysed by UDP-N-acetylglucosamine--N-acetylmuramyl-(pentapeptide) pyrophosphoryl-undecaprenol N-acetylglucosamine transferase: murG.
  UDP-N-acetyl-3-(1-carboxyvinyl)-D-glucosamine => UDP-N-acetylmuramate. UDP-N-acetylmuramate + NADP+ <=> UDP-N-acetyl-3-(1-carboxyvinyl)-D-glucosamine + NADPH + H+ (R03192, EC 1.3.1.98). Catalysed by UDP-N-acetylmuramate dehydrogenase: murB.
  D-Alanine <=> D-Alanyl-D-alanine. ATP + 2 D-Alanine <=> ADP + Orthophosphate + D-Alanyl-D-alanine (R01150, EC 6.3.2.4). Catalysed by D-alanine-D-alanine ligase: LP316_00860.
  trans,trans-Farnesyl diphosphate => di-trans,poly-cis-Undecaprenyl diphosphate. trans,trans-Farnesyl diphosphate + 8 Isopentenyl diphosphate <=> di-trans,poly-cis-Undecaprenyl diphosphate + 8 Diphosphate (R06447, EC 2.5.1.31). Catalysed by undecaprenyl diphosphate synthase: uppS (LP316_09590).
  di-trans,poly-cis-Undecaprenyl diphosphate => di-trans,poly-cis-Undecaprenyl phosphate. di-trans,poly-cis-Undecaprenyl diphosphate + H2O <=> di-trans,poly-cis-Undecaprenyl phosphate + Orthophosphate (R05627, EC 3.6.1.27). Catalysed by undecaprenyl-diphosphatase: LP316_00210.

Other genes on the map:
  LP316_04445: penicillin-binding protein 1A [K05366; EC 2.4.99.28, 3.4.16.4]
  mrcB (LP316_05265): penicillin-binding protein 1B [K05365; EC 2.4.99.28, 3.4.16.4]
  mrdA (LP316_08765): penicillin-binding protein 2 [K05515; EC 3.4.16.4]
  LP316_00900: peptidoglycan glycosyltransferase FtsI [K03587; EC 3.4.16.4]
  LP316_08750: serine hydrolase [K07258; EC 3.4.16.4]

The pathway described above: Peptidoglycan biosynthesis - Thalassotalea sp. LPB0316
KEGG pathway thab00550
Class: Metabolism > Glycan biosynthesis and metabolism

Peptidoglycan is a macromolecule made of long aminosugar strands cross-linked by short peptides. It forms the cell wall in bacteria surrounding the cytoplasmic membrane. The glycan strands are typically comprised of repeating N-acetylglucosamine (GlcNAc) and N-acetylmuramic acid (MurNAc) disaccharides. Each MurNAc is linked to a peptide of three to five amino acid residues. Disaccharide subunits are first assembled on the cytoplasmic side of the bacterial membrane on a polyisoprenoid anchor (lipid I and II). Polymerization of disaccharide subunits by transglycosylases and cross-linking of glycan strands by transpeptidases occur on the other side of the membrane. Bacterial cell wall biosynthesis inhibitors form a major class of antibiotics.
